mycothiol biosynthesis in an organism or community that the file does not name
Subsystem of 380_genome (pavan-kumar-s/community_modelling), a genome-scale metabolic model of an organism or community that the file does not name. It holds 4 reactions and 2 genes.

reaction | equation | compartment | EC | gene rule | PMID
rxn05072_c0: 1D-myo-inositol-3-phosphate lyase (isomerizing) | D-glucose-6-phosphate <=> Inositol 3-phosphate | cytosol | 5.5.1.4 | NODE_23_285_1352 or NODE_8_2530_3597 | -
rxn15668_c0: 1D-myo-inositol-3-phosphate lyase (isomerizing) | 6-O-phosphonato-alpha-D-glucopyranose <=> Inositol 3-phosphate | cytosol | 5.5.1.4 | NODE_23_285_1352 or NODE_8_2530_3597 | -
rxn15669_c0: 1D-myo-inositol-3-phosphate lyase (isomerizing) | beta-D-Glucose 6-phosphate <=> Inositol 3-phosphate | cytosol | 5.5.1.4 | NODE_23_285_1352 or NODE_8_2530_3597 | -
rxn33927_c0: myo-Inositol Synthesis | H2O + D-glucose-6-phosphate => Phosphate + L-Inositol | cytosol | 5.5.1.4 | NODE_23_285_1352 or NODE_8_2530_3597 | -

Genes: NODE_23_285_1352, NODE_8_2530_3597